One subsystem of The Consensus Genome-Scale Metabolic Model of Yeast (hongzhonglu/digital_cell_course), a genome-scale metabolic model of Saccharomyces cerevisiae S288C: 15 reactions and 20 genes.

1. deoxyribokinase, EC 2.7.1.15
   2-deoxy-D-ribose + ATP => 2-deoxy-D-ribose 5-phosphate + ADP + H+  (cytoplasm)
   Genes: RBK1
   KEGG R02750; MetaNetX MNXR97781

2. phosphoglucomutase, EC 5.4.2.2
   D-glucose 6-phosphate <=> D-glucose 1-phosphate  (cytoplasm)
   Genes: PGM2 or PGM1
   Evidence: PMID 18042468, 8119301
   KEGG R08639; MetaNetX MNXR102548

3. phosphopentomutase, EC 5.4.2.2, 5.4.2.7
   alpha-D-ribose 1-phosphate(2-) <=> ribose-5-phosphate  (cytoplasm)
   Genes: PGM1 or PGM2 or PRM15
   MetaNetX MNXR103115

4. phosphoribosylpyrophosphate synthetase, EC 2.7.6.1
   ATP + ribose-5-phosphate => AMP + H+ + PRPP  (cytoplasm)
   Genes: (PRS1 and PRS2) or (PRS1 and PRS3) or (PRS1 and PRS4) or (PRS2 and PRS5) or (PRS4 and PRS5)
   Evidence: PMID 10212224
   MetaNetX MNXR103215

5. ribose-5-phosphate isomerase, EC 5.3.1.6
   D-ribulose 5-phosphate <=> ribose-5-phosphate  (cytoplasm)
   Genes: RKI1
   Evidence: PMID 9763699
   MetaNetX MNXR104084

6. transketolase 1, EC 2.2.1.1
   D-xylulose 5-phosphate + ribose-5-phosphate <=> glyceraldehyde 3-phosphate + sedoheptulose 7-phosphate  (cytoplasm)
   Genes: TKL2 or TKL1
   Evidence: PMID 8268320
   MetaNetX MNXR104868

7. transaldolase, EC 2.2.1.2
   glyceraldehyde 3-phosphate + sedoheptulose 7-phosphate <=> D-erythrose 4-phosphate + D-fructose 6-phosphate  (cytoplasm)
   Genes: NQM1 or TAL1
   Evidence: PMID 8300619
   MetaNetX MNXR124173

8. transketolase 2, EC 2.2.1.1
   D-erythrose 4-phosphate + D-xylulose 5-phosphate <=> D-fructose 6-phosphate + glyceraldehyde 3-phosphate  (cytoplasm)
   Genes: TKL2 or TKL1
   MetaNetX MNXR124172

9. ribokinase, EC 2.7.1.15
   ATP + D-ribose => ADP + H+ + ribose-5-phosphate  (cytoplasm)
   Genes: RBK1
   Evidence: PMID 1964349
   KEGG R01051; MetaNetX MNXR103431
   Note: KEGG ID curated (PR #220)

10. D-Gluconate:NADP+ 5-oxidoreductase, EC 1.1.1.-, 1.1.1.69
   H+ + NADPH + 5-dehydro-D-gluconate => NADP(+) + D-gluconate  (cytoplasm)
   KEGG R01740; MetaNetX MNXR95065
   Note: added after the Biolog update (PR #149); rhea:23936;5-dehydro-D-gluconate_C Source

11. glucose 6-phosphate dehydrogenase, EC 1.1.1.49
   D-glucose 6-phosphate + NADP(+) => 6-O-phosphono-D-glucono-1,5-lactone + H+ + NADPH  (cytoplasm)
   Genes: ZWF1
   Evidence: PMID 2269430
   KEGG R00835; MetaNetX MNXR99907

12. 6-phosphogluconolactonase, EC 3.1.1.31
   6-O-phosphono-D-glucono-1,5-lactone + H2O => 6-phospho-D-gluconate + H+  (cytoplasm)
   Genes: SOL4 or SOL3
   Evidence: PMID 14454532
   KEGG R02035; MetaNetX MNXR102539

13. phosphogluconate dehydrogenase, EC 1.1.1.44
   6-phospho-D-gluconate + NADP(+) => CO2 + D-ribulose 5-phosphate + NADPH  (cytoplasm)
   Genes: GND2 or GND1
   Evidence: PMID 24626
   KEGG R01528; MetaNetX MNXR100389

14. ribulose 5-phosphate 3-epimerase, EC 5.1.3.1
   D-ribulose 5-phosphate <=> D-xylulose 5-phosphate  (cytoplasm)
   Genes: RPE1
   Evidence: PMID 9032985
   KEGG R01529; MetaNetX MNXR104083

15. 6-phosphogluconate phosphatase, EC 3.1.3.-, 3.1.3.2, 3.1.3.29
   6-phospho-D-gluconate + H2O => phosphate + D-gluconate  (cytoplasm)
   MetaNetX MNXR123213
   Note: metabolites observed in metabolomics data (PR #156) | model.S(610,3928) curated (PR #222)

Subsystem: Pentose phosphate pathway